One subsystem of Rectum.out.p_ctg.gfa.seq.fa.len.circular.fa.122 (ParkinsonLab/ChickenGIT_modeling), a genome-scale metabolic model of an organism or community that the file does not name: 11 reactions and 3 genes.

1. 2-phospho-D-glycerate hydro-lyase (phosphoenolpyruvate-forming), EC 4.2.1.11
   2-Phospho-D-glycerate ⇌ H2O + Phosphoenolpyruvate  (cytosol)
   Genes: Rectum_out_p_ctg_gfa_seq_fa_len_circular_1284406_1283141
   KEGG R00658; MetaNetX MNXR97932

2. ATP:pyruvate 2-O-phosphotransferase, EC 2.7.1.40
   H+ + ADP + Phosphoenolpyruvate → ATP + Pyruvate  (cytosol)
   Genes: Rectum_out_p_ctg_gfa_seq_fa_len_circular_539766_541127
   KEGG R00200; MetaNetX MNXR103371

3. GTP:pyruvate 2-O-phosphotransferase, EC 2.7.1.40
   H+ + Phosphoenolpyruvate + GDP → Pyruvate + GTP  (cytosol)
   Genes: Rectum_out_p_ctg_gfa_seq_fa_len_circular_539766_541127
   KEGG R00430; MetaNetX MNXR100460

4. CTP:pyruvate 2-O-phosphotransferase, EC 2.7.1.40
   H+ + Phosphoenolpyruvate + CDP → Pyruvate + CTP  (cytosol)
   Genes: Rectum_out_p_ctg_gfa_seq_fa_len_circular_539766_541127
   KEGG R00572; MetaNetX MNXR103373

5. UTP:pyruvate 2-O-phosphotransferase, EC 2.7.1.40
   H+ + UDP + Phosphoenolpyruvate → Pyruvate + UTP  (cytosol)
   Genes: Rectum_out_p_ctg_gfa_seq_fa_len_circular_539766_541127
   KEGG R00659; MetaNetX MNXR103372

6. ITP:pyruvate 2-O-phosphotransferase, EC 2.7.1.40
   H+ + Phosphoenolpyruvate + IDP → Pyruvate + ITP  (cytosol)
   Genes: Rectum_out_p_ctg_gfa_seq_fa_len_circular_539766_541127
   KEGG R00724; MetaNetX MNXR103374

7. dATP:pyruvate 2-O-phosphotransferase, EC 2.7.1.40
   H+ + Phosphoenolpyruvate + dADP → Pyruvate + dATP  (cytosol)
   Genes: Rectum_out_p_ctg_gfa_seq_fa_len_circular_539766_541127
   KEGG R01138; MetaNetX MNXR97145

8. dGTP:pyruvate 2-O-phosphotransferase, EC 2.7.1.40
   H+ + Phosphoenolpyruvate + dGDP → Pyruvate + dGTP  (cytosol)
   Genes: Rectum_out_p_ctg_gfa_seq_fa_len_circular_539766_541127
   KEGG R01858; MetaNetX MNXR95613

9. NTP:pyruvate O2-phosphotransferase, EC 2.7.1.40
   H+ + Phosphoenolpyruvate + NDP → Pyruvate + NTP  (cytosol)
   Genes: Rectum_out_p_ctg_gfa_seq_fa_len_circular_539766_541127
   KEGG R02320; MetaNetX MNXR107441

10. 2-Phospho-D-glycerate 2,3-phosphomutase, EC 5.4.2.12
   2-Phospho-D-glycerate ⇌ 3-Phosphoglycerate  (cytosol)
   Genes: Rectum_out_p_ctg_gfa_seq_fa_len_circular_1286930_1285425
   KEGG R01518; MetaNetX MNXR102547

11. 3-Phospho-D-erythronate hydro-lyase, EC 4.2.1.11
   3-Phospho-D-erythronate ⇌ H2O + Phosphoenol-4-deoxy-3-tetrulosonate  (cytosol)
   Genes: Rectum_out_p_ctg_gfa_seq_fa_len_circular_1284406_1283141
   KEGG R04206; MetaNetX MNXR108733

Genes: Rectum_out_p_ctg_gfa_seq_fa_len_circular_539766_541127, Rectum_out_p_ctg_gfa_seq_fa_len_circular_1284406_1283141, Rectum_out_p_ctg_gfa_seq_fa_len_circular_1286930_1285425

Subsystem: Entner-Doudoroff pathway III (semi-phosphorylative)